Pentose phosphate pathway in Salmonella enterica subsp enterica serovar Agona str 13 E 05
Subsystem of AGORA2 Salmonella enterica subsp enterica serovar Agona str 13 E 05, a genome-scale metabolic model of Salmonella enterica subsp enterica serovar Agona str 13 E 05, version 2.01. It holds 30 reactions and 54 genes.

1. 5-dehydro-D-gluconate reductase, EC 1.1.1.69
   5-Dehydro-D-gluconate + H+ + NADPH <=> D-gluconate + NADP+  (cytosol)
   Genes: (SA13_RS20810 or SA13_RS18675) or (WP_000125688.1 or WP_000998688.1)

2. D-Glucono-1,5-lactone lactonohydrolase, EC 3.1.1.17
   Gluconolactone + H2O <=> D-gluconate + H+  (cytosol)
   Genes: WP_000210991.1

3. Gluconate dehydratase, EC 4.2.1.39
   D-gluconate => 2-Dehydro-3-deoxy-D-gluconate + H2O  (cytosol)
   Genes: SA13_RS13990 or WP_001273722.1

4. gluconokinase, EC 2.7.1.12
   ATP + D-gluconate => 6-Phospho-D-gluconate + ADP + H+  (cytosol)
   Genes: (WP_000108340.1 or SA13_RS18665 or SA13_RS14740) or (WP_000108340.1 or SA13_RS14740 or SA13_RS18665)

5. 6-phosphogluconate dehydratase, EC 4.2.1.12
   6-Phospho-D-gluconate => 2-Dehydro-3-deoxy-D-gluconate 6-phosphate + H2O  (cytosol)
   Genes: 1265638.3.2259_2.peg

6. 2-dehydro-3-deoxy-phosphogluconate aldolase, EC 4.1.2.14
   2-Dehydro-3-deoxy-D-gluconate 6-phosphate => Glyceraldehyde 3-phosphate + Pyruvate  (cytosol)

7. Transaldolase, EC 2.2.1.2
   Glyceraldehyde 3-phosphate + Sedoheptulose 7-phosphate <=> D-Erythrose 4-phosphate + D-Fructose 6-phosphate  (cytosol)
   Genes: 1265638.3.1982_41.peg or 1265638.3.2461_41.peg

8. Sedoheptulose 1,7-bisphosphate D-glyceraldehyde-3-phosphate-lyase, EC 4.1.2.13
   Sedoheptulose 1,7-bisphosphate <=> Dihydroxyacetone phosphate + D-Erythrose 4-phosphate  (cytosol)
   Genes: SA13_RS11490 or SA13_RS23820

9. Transketolase, EC 2.2.1.1
   D-Erythrose 4-phosphate + D-xylulose 5-phosphate(2-) <=> D-Fructose 6-phosphate + Glyceraldehyde 3-phosphate  (cytosol)
   Genes: 1265638.3.1012_42.peg or 1265638.3.111_43.peg or 1265638.3.112_44.peg or 1265638.3.1983_42.peg

10. D-xylulose-5-phosphate:thiamin diphosphate glycolaldehydetransferase
   H+ + Thiamine diphosphate + D-xylulose 5-phosphate(2-) <=> alpha,beta-Dihydroxyethyl-ThDP + Glyceraldehyde 3-phosphate  (cytosol)
   Genes: WP_000006778.1

11. Transketolase, EC 2.2.1.1
   alpha-D-Ribose 5-phosphate + D-xylulose 5-phosphate(2-) <=> Glyceraldehyde 3-phosphate + Sedoheptulose 7-phosphate  (cytosol)
   Genes: 1265638.3.1012_42.peg or 1265638.3.111_43.peg or 1265638.3.112_44.peg or 1265638.3.1983_42.peg

12. ATPSedoheptulose 7-phosphate 1-phosphotransferase, EC 2.7.1.11
   ATP + Sedoheptulose 7-phosphate => ADP + H+ + Sedoheptulose 1,7-bisphosphate  (cytosol)
   Genes: SA13_RS25520

13. Phosphogluconate Dehydrogenase, EC 1.1.1.351, 1.1.1.44
   6-Phospho-D-gluconate + NADP+ => CO2 + NADPH + D-ribulose 5-phosphate(2-)  (cytosol)
   Genes: 1265638.3.3832_18.peg

14. Ribulose 5-Phosphate 3-Epimerase, EC 5.1.3.1
   D-ribulose 5-phosphate(2-) <=> D-xylulose 5-phosphate(2-)  (cytosol)
   Genes: (SA13_RS25880 or WP_000816286.1 or SA13_RS27945) or (SA13_RS24095 or WP_001747576.1)

15. Ribose-5-Phosphate Isomerase, EC 5.3.1.6
   alpha-D-Ribose 5-phosphate <=> D-ribulose 5-phosphate(2-)  (cytosol)
   Genes: SA13_RS11465 or WP_000189741.1

16. Deoxyribokinase, EC 2.7.1.15
   ATP + 2-deoxy-D-ribose => 2-deoxy-D-ribose 5-phosphate(2-) + ADP + H+  (cytosol)
   Genes: SA13_RS26460 or WP_001520529.1 or SA13_RS13495 or WP_000350272.1 or WP_000844730.1

17. Deoxyribose-Phosphate Aldolase, EC 4.1.2.4
   2-deoxy-D-ribose 5-phosphate(2-) => Acetaldehyde + Glyceraldehyde 3-phosphate  (cytosol)

18. 2-Deoxy-D-Ribose 1-Phosphate 1, 5-Phosphomutase Ec:5.4.2.7
   2-Deoxy-D-ribose 1-phosphate <=> 2-deoxy-D-ribose 5-phosphate(2-)  (cytosol)
   Genes: (SA13_RS18265 or WP_000816454.1) or SA13_RS19390

19. glucose 6-phosphate dehydrogenase
   D-Glucose 6-phosphate + NADP+ => 6-phospho-D-glucono-1,5-lactone + H+ + NADPH  (cytosol)
   Genes: SA13_RS17155 or (WP_000301711.1 or WP_000240837.1)

20. 6-Phosphogluconolactonase, EC 3.1.1.31
   6-phospho-D-glucono-1,5-lactone + H2O => 6-Phospho-D-gluconate + H+  (cytosol)
   Genes: 1265638.3.4516_32.peg

21. Glucose dehydrogenase (ubiquinone-8 as acceptor), periplasmatic
   D-glucose [periplasm] + H2O [periplasm] + Ubiquinone-8 [cytosol] => D-gluconate [periplasm] + H+ [periplasm] + Ubiquinol-8 [cytosol]

22. ATP:Sedoheptulose 1-Phosphotransferase, EC 2.7.1.3
   Sedoheptulose + ATP <=> Sedoheptulose 1-phosphate + ADP + H+  (cytosol)
   Genes: SA13_RS25645

23. L-idonate 5-dehydrogenase, EC 1.1.1.264
   5-Dehydro-D-gluconate + H+ + NADH <=> L-Idonate + NAD+  (cytosol)
   Genes: (WP_001131634.1 or SA13_RS20800 or SA13_RS18670 or WP_000453362.1) or (WP_000453362.1 or SA13_RS20800 or SA13_RS18670 or WP_001131634.1)

24. L-indonate 5-dehydrogenase (NADP), EC 1.1.1.264
   5-Dehydro-D-gluconate + H+ + NADPH => L-Idonate + NADP+  (cytosol)
   Genes: (WP_000453362.1 or WP_001131634.1 or SA13_RS20800 or SA13_RS18670) or (WP_001131634.1 or SA13_RS18670 or SA13_RS20800 or WP_000453362.1)

25. Phosphopentomutase, EC 5.4.2.-, 5.4.2.2, 5.4.2.7
   alpha-D-Ribose 1-phosphate <=> alpha-D-Ribose 5-phosphate  (cytosol)
   Genes: (WP_000816454.1 or SA13_RS18265) or SA13_RS19390

26. Phosphoribosylpyrophosphate Synthetase, EC 2.7.6.1
   ATP + alpha-D-Ribose 5-phosphate <=> AMP + H+ + 5-Phospho-alpha-D-ribose 1-diphosphate  (cytosol)
   Genes: (SA13_RS16685 or WP_001518537.1) or WP_000226841.1

27. Ribokinase, EC 2.7.1.15
   ATP + D-ribose => ADP + H+ + alpha-D-Ribose 5-phosphate  (cytosol)
   Genes: SA13_RS26460 or WP_001520529.1 or SA13_RS13495 or WP_000844730.1 or WP_000350272.1

28. D-Ribulokinase, EC 2.7.1.47
   ATP + D-ribulose => ADP + H+ + D-ribulose 5-phosphate(2-)  (cytosol)
   Genes: (WP_000951827.1 or SA13_RS12355) or (SA13_RS23790 or WP_001182167.1)

29. L-ribulokinase (L-ribulose), EC 2.7.1.16
   ATP + L-Ribulose => ADP + H+ + L-Ribulose 5-phosphate  (cytosol)
   Genes: WP_000951827.1 or SA13_RS12355

30. Xylulokinase, EC 2.7.1.17
   ATP + D-xylulose => ADP + H+ + D-xylulose 5-phosphate(2-)  (cytosol)
   Genes: SA13_RS14180

Genes: SA13_RS20810, SA13_RS18675, WP_000125688.1, WP_000998688.1, SA13_RS26460, WP_001520529.1, SA13_RS13495, WP_000350272.1, WP_000844730.1, 1265638.3.2259_2.peg, SA13_RS11490, SA13_RS23820, WP_000210991.1, SA13_RS17155, WP_000301711.1, WP_000240837.1, SA13_RS13990, WP_001273722.1, 1265638.3.3832_18.peg, WP_000108340.1, SA13_RS18665, SA13_RS14740, SA13_RS25645, WP_001131634.1, SA13_RS20800, SA13_RS18670, WP_000453362.1, SA13_RS25520, 1265638.3.4516_32.peg, WP_000816454.1, SA13_RS18265, SA13_RS19390, SA13_RS16685, WP_001518537.1, WP_000226841.1, WP_000951827.1, SA13_RS12355, SA13_RS23790, WP_001182167.1, SA13_RS25880, WP_000816286.1, SA13_RS27945, SA13_RS24095, WP_001747576.1, SA13_RS11465, WP_000189741.1, 1265638.3.1982_41.peg, 1265638.3.2461_41.peg, WP_000006778.1, 1265638.3.1012_42.peg, 1265638.3.111_43.peg, 1265638.3.112_44.peg, 1265638.3.1983_42.peg, SA13_RS14180